A KEGG organism pathway
Organism: Bdellovibrio bacteriovorus HD100 (Prokaryotes > Bacteria > Bdellovibrionota > Bdellovibrio)
Derived from the reference map by orthology, which does not show that the pathway is active here.

[Genes]
- mutS (Bd1954): DNA mismatch repair protein [K03555]
- mutS (Bd1277): DNA mismatch repair protein [K07456]
- mutL (Bd1564): DNA mismatch repair protein MutL [K03572]
- pcrA (Bd3339): ATP-dependent DNA helicase [K03657; EC 5.6.2.4]
- pcrA (Bd1321): ATP-dependent DNA helicase [K03657; EC 5.6.2.4]
- xseA (Bd0197): exodeoxyribonuclease VII, large subunit [K03601; EC 3.1.11.6]
- xseB (Bd0198): exodeoxyribonuclease VII, small subunit [K03602; EC 3.1.11.6]
- recJ (Bd2232): single-strand DNA-specific exonuclease [K07462; EC 3.1.-.-]
- ssb (Bd1582): single-strand binding protein [K03111]
- dnaE (Bd2078): hypothetical protein [K02337; EC 2.7.7.7]
- dnaE (Bd0384): DNA polymerase III, alpha chain [K02337; EC 2.7.7.7]
- dnaN (Bd0002): DNA polymerase III, beta subunit [K02338; EC 2.7.7.7]
- dnaX (Bd3731): DNA polymerase III gamma and tau subunits [K02343; EC 2.7.7.7]
- Bd1464: DNA polymerase III, delta subunit [K02340; EC 2.7.7.7]
- holB (Bd1041): DNA polymerase III delta' subunit [K02341; EC 2.7.7.7]
- polC (Bd3834): DNA polymerase III alpha subunit [K02342; EC 2.7.7.7]
- uvrC (Bd0254): excinuclease ABC subunit C [K02342; EC 2.7.7.7]
- polC (Bd2140): DNA polymerase III polC-type [K02342; EC 2.7.7.7]
- polC (Bd3251): DNA polymerase III alpha subunit [K02342; EC 2.7.7.7]
- lig (Bd0057): DNA ligase [K01972; EC 6.5.1.2]

The pathway described above: Mismatch repair - Bdellovibrio bacteriovorus HD100
KEGG pathway bba03430
Class: Genetic Information Processing > Replication and repair
